athaliana_plastidial_thylakoid_052324 (samseaver/omic_amn_mm): taxol biosynthesis
Organism: Arabidopsis thaliana
5 reactions.
The model file names no subsystems; reactions are grouped by the subsystem or pathway that their identifiers have in BiGG, VMH, KEGG or MetaCyc, so a group may be only a fragment of its pathway.

- (3R)-3-amino-3-phenylpropanoyl-CoA + Baccatin III <=> N-debenzoyl-(3'-RS)-2'-deoxytaxol + CoA in the d0. RXN-8857 (EC 2.3.1.-), no gene assigned.
- O2 + Taxa-4,11-diene + Red-NADPH-Hemoprotein-Reductases <=> H2O + H+ + Taxa-4(20),11(12)-dien-5alpha-ol + Flavin in the d0. rxn45526_d0 (EC 1.14.99.37), no gene assigned.
- O2 + Taxa-4(20),11(12)-dien-5alpha-ol + Red-NADPH-Hemoprotein-Reductases <=> Taxa-4(20),11(12)-dien-5alpha,13alpha-diol + H2O + H+ + Flavin in the d0. rxn46178_d0 (EC 1.14.14.106), no gene assigned.
- 5alpha-Acetoxytaxa-4(20),11(12)-dien-10beta-ol + Red-NADPH-Hemoprotein-Reductases + O2 <=> Flavin + 10beta,14beta-Dihydroxytaxa-4(20),11-dien-5alpha-yl acetate + H2O + H+ in the d0. rxn45029_d0 (EC 1.14.13.146), no gene assigned.
- O2 + Taxa-4(20),11(12)-dien-5alpha-yl acetate + Red-NADPH-Hemoprotein-Reductases <=> H2O + H+ + 5alpha-Acetoxytaxa-4(20),11(12)-dien-10beta-ol + Flavin in the d0. rxn48051_d0 (EC 1.14.14.105), no gene assigned.